37923.24 (emmamglass/ProbioticsAndWomensHealth): Steroid degradation
Organism: Rothia kristinae
3 reactions and 3 genes.
The model file names no subsystems; reactions are grouped by the subsystem or pathway that their identifiers have in BiGG, VMH, KEGG or MetaCyc, so a group may be only a fragment of its pathway.
Identifiers like mye:AB431_06460 are KEGG genes, often of other species, which seem to stand in for this genome's matching genes.

reaction | equation | compartment | EC | gene rule | PMID
Cholesterol:Nad+ 3-Oxidoreductase | Cholesterol + NAD <-> Cholestenone + NADH + H+ | cytosol | 1.1.1.145, 5.3.3.1 | mye:AB431_06460 | -
5-androstene-3,17-dione delta5-delta4-isomerase | 5-Androstene-3,17-dione <-> Androstenedione | cytosol | 5.3.3.1 | kse:Ksed_03450 | -
Cholesterol:oxygen oxidoreductase | O2 + Cholesterol -> Cholestenone + H2O2 | cytosol | 1.1.3.6 | lmoi:VV02_20905 | -

Genes: mye:AB431_06460, kse:Ksed_03450, lmoi:VV02_20905